Organism: Rattus norvegicus
Category: Metabolite Pathway / Metabolic

Description:
A triglyceride (TG, triacylglycerol, TAG, or triacylglyceride) is an ester derived from glycerol and three fatty acids. Triglycerides are the main constituents of body fat in humans and other animals, as well as vegetable fat. They are also present in the blood to enable the bidirectional transference of adipose fat and blood glucose from the liver, and are a major component of human skin oils (Wikipedia). De novo biosynthesis of triglycerides is also known as the phosphatidic acid pathway, and it is mainly associated with the liver and adipose tissue. All membrane-localized enzymes are coloured dark green in the image. First, dihydroxyacetone phosphate (or glycerone phosphate) from glycolysis is used by the cytosolic enzyme glycerol-3-phosphate dehydrogenase [NAD(+)] to synthesize sn-glycerol 3-phosphate. Second, the mitochondrial outer membrane enzyme glycerol-3-phosphate acyltransferase esterifies an acyl-group to the sn-1 position of sn-glycerol 3-phosphate to form 1-acyl-sn-glycerol 3-phosphate (lysophosphatidic acid or LPA). The next three steps are localized to the endoplasmic reticulum membrane. The enzyme 1-acyl-sn-glycerol-3-phosphate acyltransferase converts LPA into phosphatidic acid (1,2-diacyl-sn-glycerol 3-phosphate) by esterifying an acyl-group to the sn-2 position of the glycerol backbone. Next, magnesium-dependent phosphatidate phosphatase catalyzes the conversion of phosphatidic acid into diacylglycerol. Last, the enzyme diacylglycerol O-acyltransferase synthesizes triacylglycerol from diacylglycerol and a fatty acyl-CoA.

Reactions:
1. NADH + Dihydroxyacetone phosphate + Hydrogen Ion => NAD + Glycerol 3-phosphate; enzyme: Glycerol-3-phosphate dehydrogenase [NAD(+)], cytoplasmic (Gpd1l)
2. Decanoyl-CoA + Glycerol 3-phosphate => Coenzyme A + LPA(10:0/0:0); enzyme: Glycerol-3-phosphate acyltransferase 2, mitochondrial (Gpat2)
3. Transport: LPA(10:0/0:0) [Mitochondrial Outer Membrane] => LPA(10:0/0:0) [Endoplasmic Reticulum Membrane]
4. Isohexadecanoyl-CoA + LPA(10:0/0:0) => Coenzyme A + PA(10:0/i-16:0); enzyme: 1-acylglycerol-3-phosphate O-acyltransferase 1
5. Water + PA(10:0/i-16:0) => DG(10:0/i-16:0/0:0) + Phosphate; enzyme: Lipin 2
6. DG(10:0/i-16:0/0:0) + Isoeicosanoyl-CoA => Coenzyme A + TG(10:0/i-16:0/i-20:0); enzyme: Diacylglycerol O-acyltransferase (Dgat1)

Linked pathways:
Glycolysis via Dihydroxyacetone phosphate

Proteins:
Glycerol-3-phosphate dehydrogenase [NAD(+)] (Gpd1l, D3ZAP9); Glycerol-3-phosphate acyltransferase 2, mitochondrial (Gpat2, D3ZI76); 1-acylglycerol-3-phosphate O-acyltransferase 1; Lipin 2; Diacylglycerol O-acyltransferase 1 (Dgat1, Q9ERM3)

Metabolites:
Coenzyme A; DG(10:0/i-16:0/0:0); Decanoyl-CoA; Dihydroxyacetone phosphate; Glycerol 3-phosphate; Hydrogen Ion; Isoeicosanoyl-CoA; Isohexadecanoyl-CoA; LPA(10:0/0:0); NAD; NADH; PA(10:0/i-16:0); Phosphate; TG(10:0/i-16:0/i-20:0); Water

References:
PMID 15057822, PMID 22673903

Pathway: De Novo Triacylglycerol Biosynthesis TG(10:0/i-16:0/i-20:0) (SMP0105182, PW106223)